Pentose and glucuronate interconversions in Escherichia coli (metagenomic species pangenome msp_0005)
Subsystem of Gut microbiome atlas model msp_0005, a genome-scale metabolic model of Escherichia coli (metagenomic species pangenome msp_0005). It holds 30 reactions.
The model file names no subsystems; reactions are grouped by the subsystem or pathway that their identifiers have in BiGG, VMH, KEGG or MetaCyc, so a group may be only a fragment of its pathway.

1. 2,5-dioxopentanoate:NADP+ 5-oxidoreductase, EC 1.2.1.26
   H2O + NADP + 2,5-Dioxopentanoate => NADPH + 2-Oxoglutarate + 2 H+  (cytosol)

2. UTP:alpha-D-glucose-1-phosphate uridylyltransferase, EC 2.7.7.9
   UTP + Glucose-1-phosphate <=> PPi + UDP-glucose  (cytosol)

3. UDPglucose:NAD+ oxidoreductase, EC 1.1.1.22
   H2O + 2 NAD + UDP-glucose => 2 NADH + 3 H+ + UDPglucuronate  (cytosol)

4. D-xylose:NADP+ 1-oxidoreductase, EC 1.1.1.179
   NADP + Xylose <=> NADPH + H+ + D-Xylonolactone  (cytosol)

5. D-Xylonolactone lactonohydrolase, EC 3.1.1.68
   H2O + D-Xylonolactone => H+ + D-Xylonate  (cytosol)

6. D-Xylose ketol-isomerase, EC 5.3.1.5
   Xylose <=> D-Lyxulose  (cytosol)

7. ATP:D-xylulose 5-phosphotransferase, EC 2.7.1.17
   ATP + D-Lyxulose => ADP + D-Xylulose5-phosphate  (cytosol)

8. L-ribulose-5-phosphate 4-epimerase, EC 5.1.3.4
   L-ribulose-5-phosphate <=> D-Xylulose5-phosphate  (cytosol)

9. D-Lyxose ketol-isomerase, EC 5.3.1.15
   D-Lyxulose <=> D-Lyxose  (cytosol)

10. ATP:D-ribulose 5-phosphotransferase, EC 2.7.1.16, 2.7.1.47
   ATP + D-Ribulose => ADP + D-Ribulose5-phosphate  (cytosol)

11. D-Altronate hydro-lyase, EC 4.2.1.7
   D-Altronate => H2O + 2-keto-3-deoxygluconate  (cytosol)

12. L-Arabitol:NAD+ 1-oxidoreductase, EC 1.1.1.21
   NADH + H+ + L-Arabinose => NAD + L-Lyxitol  (cytosol)

13. L-Arabitol:NADP+ 1-oxidoreductase, EC 1.1.1.21
   NADPH + H+ + L-Arabinose => NADP + L-Lyxitol  (cytosol)

14. L-Arabinose ketol-isomerase, EC 5.3.1.4
   L-Arabinose <=> L-Ribulose  (cytosol)

15. ATP:L-ribulose 5-phosphotransferase, EC 2.7.1.16
   ATP + L-Ribulose => ADP + L-ribulose-5-phosphate  (cytosol)

16. L-ribulose-5-phosphate 3-epimerase, EC 5.1.3.22, 5.-.-.-
   L-ribulose-5-phosphate <=> L-Xylulose 5-phosphate  (cytosol)

17. ATP:L-rhamnulose 1-phosphotransferase, EC 2.7.1.5
   ATP + L-Lyxulose <=> ADP + L-Xylulose 1-phosphate  (cytosol)

18. L-Xylulose 1-phosphate lactaldehyde-lyase, EC 4.1.2.19
   L-Xylulose 1-phosphate => Glycerone-phosphate + Glycolaldehyde  (cytosol)

19. Xylitol:NADP+ 4-oxidoreductase (L-xylulose-forming), EC 1.1.1.10
   NADPH + H+ + L-Lyxulose => NADP + Xylitol  (cytosol)

20. D-Mannonate:NAD+ 5-oxidoreductase, EC 1.1.1.57
   NAD + D-Mannonate <=> NADH + H+ + D-Fructuronate  (cytosol)

21. D-Glucuronate ketol-isomerase, EC 5.3.1.12
   Glucuronate <=> D-Fructuronate  (cytosol)

22. D-Altronate:NAD+ 3-oxidoreductase, EC 1.1.1.58
   NAD + D-Altronate <=> NADH + H+ + D-Tagaturonate  (cytosol)

23. D-Galacturonate ketol-isomerase, EC 5.3.1.12
   D-Galacturonate <=> D-Tagaturonate  (cytosol)

24. CTP:D-ribitol-5-phosphate cytidylyltransferase, EC 2.7.7.40
   CTP + Ribitol 5-phosphate <=> PPi + CDP-ribitol  (cytosol)

25. 4-(4-Deoxy-alpha-D-gluc-4-enuronosyl)-D-galacturonate lyase, EC 4.2.2.6
   4-(4-Deoxy-alpha-D-gluc-4-enuronosyl)-D-galacturonate => 2 5-Dehydro-4-deoxy-D-glucuronate  (cytosol)

26. 5-Dehydro-4-deoxy-D-glucuronate ketol-isomerase, EC 5.3.1.17
   5-Dehydro-4-deoxy-D-glucuronate <=> 2,5-Diketo-3-deoxy-D-gluconate  (cytosol)

27. 2-Dehydro-3-deoxy-D-gluconate:NAD+ 5-oxidoreductase, EC 1.1.1.125, 1.1.1.127
   NADH + H+ + 2,5-Diketo-3-deoxy-D-gluconate => NAD + 2-keto-3-deoxygluconate  (cytosol)

28. D-mannonate hydro-lyase, EC 4.2.1.8
   D-Mannonate => H2O + 2-keto-3-deoxygluconate  (cytosol)

29. rxn05122, EC 3.2.1.67
   H2O + Digalacturonate => 2 D-Galacturonate  (cytosol)

30. beta-D-Glucuronoside glucuronosohydrolase, EC 3.2.1.31
   H2O + Glucuronide => Alcohol + Glucuronate  (cytosol)